One subsystem of SRR9205668.asm1 (Gibbons-Lab/2021_microbiome_course_data), a genome-scale metabolic model of an organism or community that the file does not name: 5 reactions and 4 genes.
The model file names no subsystems; reactions are grouped by the subsystem or pathway that their identifiers have in BiGG, VMH, KEGG or MetaCyc, so a group may be only a fragment of its pathway.

1. FORAMD, EC 3.5.1.49
   Formamide + H2O -> Formate + Ammonium  (cytosol)

2. Inositol catabolic reactions  lumped
   2-Inosose + ATP -> ADP + Dihydroxyacetone phosphate + 2 H+ + Malonate semialdehyde  (cytosol)
   Genes: k141_35_320

3. Alpha N arabinofuranosidase
   Alpha L Arabinan + 3 H2O -> 3 L-Arabinose  (extracellular space)
   Genes: k141_44_21

4. B phosphoglucomutase, EC 5.4.2.6
   Beta D glucose 6 phosphate <-> Beta D Glucose 1 phosphate  (cytosol)
   Genes: k141_39_20

5. Succinate dehydrogenase
   Flavin adenine dinucleotide reduced [cytosol] + 2 H+ [extracellular space] + Menaquinone 7 [cytosol] -> Flavin adenine dinucleotide oxidized [cytosol] + 2 H+ [cytosol] + Menaquinol 7 [cytosol]
   Genes: k141_21_104

Subsystem: Carbohydrates and related molecules